AGORA2 Escherichia coli P0299917 10: Cell wall biosynthesis
Organism: Escherichia coli P0299917 10
36 reactions and 22 genes.

1. Ethanolamine ammonia-lyase, EC 4.3.1.7
   Ethanolamine => Acetaldehyde + Ammonium  (cytosol)
   Genes: ECP029991710_RS09870 or ECP029991710_RS09875

2. glucosamine-1-phosphate N-acetyltransferase, EC 2.3.1.157
   Acetyl-CoA + D-Glucosamine 1-phosphate => N-Acetyl-D-glucosamine 1-phosphate + CoA + H+  (cytosol)
   Genes: 1116056.3.4766_5_4.peg

3. glutamine synthetase (uaaAgld), EC 6.3.1.2
   ATP + Ammonium + Undecaprenyl-diphospho-N-acetylmuramoyl-(N-acetylglucosamine)-L-alanyl-D-glutamyl-L-lysyl-D-alanyl-D-alanine => ADP + H+ + phosphate + Undecaprenyl-diphospho-N-acetylmuramoyl-(N-acetylglucosamine)-L-alanyl-D-glutaminyl-L-lysyl-D-alanyl-D-alanine  (cytosol)
   Genes: ECP029991710_RS02845

4. 3-hydroxybutyryl-CoA dehydrogenase, EC 1.1.1.157
   3-hydroxyadipyl-CoA + NAD+ => 2 H+ + NADH + 3-Oxoadipyl-CoA  (cytosol)

5. Hexadecanoyl(palmitoyl)-glycerol-3-phosphate O-acyltransferase
   Glycerol 3-phosphate + fa6coa,Iso-C16:0 CoA Isohexadecanoyl-CoA <=> 1-hexadecanoyl-sn-glycerol 3-phosphate + CoA  (cytosol)
   Genes: ECP029991710_RS02005 or (ECP029991710_RS16450 and ECP029991710_RS06710)

6. phosphoglucosamine mutase, EC 5.4.2.10
   D-Glucosamine 1-phosphate <=> D-Glucosamine 6-phosphate  (cytosol)
   Genes: 1116056.3.4203_3.peg

7. Stearoyl-glycerol-3-phosphate O-acyltransferase
   Glycerol 3-phosphate + Stearoyl-CoA (n-C18:0CoA) => 1-octadecanoyl-sn-glycerol 3-phosphate + CoA  (cytosol)
   Genes: ECP029991710_RS02005 or (ECP029991710_RS16450 and ECP029991710_RS06710)

8. Tetradecanoyl-CoA(myristoyl)-glycerol-3-phosphate O-acyltransferase
   Glycerol 3-phosphate + Tetradecanoyl-CoA (n-C14:0CoA) <=> 1-tetradecanoyl-sn-glycerol 3-phosphate + CoA  (cytosol)
   Genes: ECP029991710_RS02005 or (ECP029991710_RS06710 and ECP029991710_RS16450)

9. dTDP-4-amino-4,6-dideoxy-D-glucose transaminase, EC 2.6.1.59
   dTDP-4-dehydro-6-deoxy-alpha-D-glucose(2-) + L-glutamate => 2-Oxoglutarate + dTDP-4-amino-4,6-dideoxy-D-galactose  (cytosol)
   Genes: ECP029991710_RS03230

10. dTDP-4-amino-4,6-dideoxy-D-glucose acetyltransferase, EC 2.3.1.210
   Acetyl-CoA + dTDP-4-amino-4,6-dideoxy-D-galactose => CoA + dTDP-4-acetamido-4,6-dideoxy-D-galactose + H+  (cytosol)
   Genes: ECP029991710_RS03235

11. DTDP-4-Dehydrorhamnose 3, 5-Epimerase, EC 5.1.3.13
   dTDP-4-dehydro-6-deoxy-alpha-D-glucose(2-) => dTDP-4-dehydro-6-deoxy-L-mannose(2-)  (cytosol)

12. myristoyl-lipoteichoic acid synthesis (n=24), linked, N-acetylglucosamine substituted, EC 2.7.8.-
   Myristoyllipoteichoic acid (n=24), linked, unsubstituted + 24 UDP-N-acetyl-alpha-D-glucosamine(2-) <=> 24 H+ + Myristoyllipoteichoic acid (n=24), linked, N-acetyl-D-glucosamine + 24 UDP  (cytosol)
   Genes: ECP029991710_RS03265

13. palmitoyl-lipoteichoic acid synthesis (n=24), linked, N-acetylglucosamine substituted, EC 2.7.8.-
   Palmitoyllipoteichoic acid (n=24), linked, unsubstituted + 24 UDP-N-acetyl-alpha-D-glucosamine(2-) <=> 24 H+ + Palmitoyllipoteichoic acid (n=24), linked, N-acetyl-D-glucosamine + 24 UDP  (cytosol)
   Genes: ECP029991710_RS03265

14. stearoyl-lipoteichoic acid synthesis (n=24), linked, N-acetylglucosamine substituted, EC 2.7.8.-
   Stearoyllipoteichoic acid (n=24), linked, unsubstituted + 24 UDP-N-acetyl-alpha-D-glucosamine(2-) <=> 24 H+ + Stearoyllipoteichoic acid (n=24), linked, N-acetyl-D-glucosamine + 24 UDP  (cytosol)
   Genes: ECP029991710_RS03265

15. anteisopentadecanoyl-lipoteichoic acid synthesis (n=24), linked, N-acetylglucosamine substituted, EC 2.7.8.-
   Anteisopentadecanoyllipoteichoic acid (n=24), linked, unsubstituted + 24 UDP-N-acetyl-alpha-D-glucosamine(2-) <=> Anteisopentadecanoyllipoteichoic acid (n=24), linked, N-acetyl-D-glucosamine + 24 H+ + 24 UDP  (cytosol)
   Genes: ECP029991710_RS03265

16. anteisoheptadecanoyl-lipoteichoic acid synthesis (n=24), linked, N-acetylglucosamine substituted, EC 2.7.8.-
   Anteisoheptadecanoyllipoteichoic acid (n=24), linked, unsubstituted + 24 UDP-N-acetyl-alpha-D-glucosamine(2-) <=> Anteisoheptadecanoyllipoteichoic acid (n=24), linked, N-acetyl-D-glucosamine + 24 H+ + 24 UDP  (cytosol)
   Genes: ECP029991710_RS03265

17. isotetradecanoyl-lipoteichoic acid synthesis (n=24), linked, N-acetylglucosamine substituted, EC 2.7.8.-
   Isotetradecanoyllipoteichoic acid (n=24), linked, unsubstituted + 24 UDP-N-acetyl-alpha-D-glucosamine(2-) <=> 24 H+ + Isotetradecanoyllipoteichoic acid (n=24), linked, N-acetyl-D-glucosamine + 24 UDP  (cytosol)
   Genes: ECP029991710_RS03265

18. isopentadecanoyl-lipoteichoic acid synthesis (n=24), linked, N-acetylglucosamine substituted, EC 2.7.8.-
   Isopentadecanoyllipoteichoic acid (n=24), linked, unsubstituted + 24 UDP-N-acetyl-alpha-D-glucosamine(2-) <=> 24 H+ + Isopentadecanoyllipoteichoic acid (n=24), linked, N-acetyl-D-glucosamine + 24 UDP  (cytosol)
   Genes: ECP029991710_RS03265

19. isohexadecanoyl-lipoteichoic acid synthesis (n=24), linked, N-acetylglucosamine substituted, EC 2.7.8.-
   Isohexadecanoyllipoteichoic acid (n=24), linked, unsubstituted + 24 UDP-N-acetyl-alpha-D-glucosamine(2-) <=> 24 H+ + Isohexadecanoyllipoteichoic acid (n=24), linked, N-acetyl-D-glucosamine + 24 UDP  (cytosol)
   Genes: ECP029991710_RS03265

20. isoheptadecanoyl-lipoteichoic acid synthesis (n=24), linked, N-acetylglucosamine substituted, EC 2.7.8.-
   Isoheptadecanoyllipoteichoic acid (n=24), linked, unsubstituted + 24 UDP-N-acetyl-alpha-D-glucosamine(2-) <=> 24 H+ + Isoheptadecanoyllipoteichoic acid (n=24), linked, N-acetyl-D-glucosamine + 24 UDP  (cytosol)
   Genes: ECP029991710_RS03265

21. UDP-N-acetylenolpyruvoylglucosamine reductase, EC 1.1.1.158
   H+ + NADPH + UDP-N-acetyl-3-O-(1-carboxyvinyl)-D-glucosamine => NADP+ + UDP-N-acetylmuramate  (cytosol)
   Genes: ECP029991710_RS24775

22. UDP-N-acetylmuramoyl-L-alanine synthetase, EC 6.3.2.8
   L-alanine + ATP + UDP-N-acetylmuramate => ADP + H+ + phosphate + UDP-N-acetylmuramoyl-L-alanine  (cytosol)
   Genes: ECP029991710_RS22190

23. UDP-N-acetylmuramoyl-L-alanyl-D-glutamate synthetase, EC 6.3.2.9
   ATP + D-Glutamate + UDP-N-acetylmuramoyl-L-alanine => ADP + H+ + phosphate + UDP-N-acetylmuramoyl-L-alanyl-D-glutamate  (cytosol)
   Genes: ECP029991710_RS22205

24. UDP-N-acetylmuramoyl-L-alanyl-D-glutamyl-meso-2,6-diaminopimelate synthetase, EC 6.3.2.13
   meso-2,6-Diaminoheptanedioate + ATP + UDP-N-acetylmuramoyl-L-alanyl-D-glutamate => ADP + H+ + phosphate + UDP-N-acetylmuramoyl-L-alanyl-D-gamma-glutamyl-meso-2,6-diaminopimelate  (cytosol)
   Genes: ECP029991710_RS22220

25. UDP-N-acetylmuramoyl-L-alanyl-D-glutamyl-meso-2,6-diaminopimeloyl-D-alanyl-D-alanine synthetase, EC 6.3.2.15
   D-Alanyl-D-alanine + ATP + UDP-N-acetylmuramoyl-L-alanyl-D-gamma-glutamyl-meso-2,6-diaminopimelate => ADP + H+ + phosphate + UDP-N-acetylmuramoyl-L-alanyl-D-glutamyl-meso-2,6-diaminopimeloyl-D-alanyl-D-alanine  (cytosol)

26. phospho-N-acetylmuramoyl-pentapeptide-transferase (meso-2,6-diaminopimelate), EC 2.7.8.13
   Undecaprenyl phosphate + UDP-N-acetylmuramoyl-L-alanyl-D-glutamyl-meso-2,6-diaminopimeloyl-D-alanyl-D-alanine => Undecaprenyl-diphospho-N-acetylmuramoyl-L-alanyl-D-glutamyl-meso-2,6-diaminopimeloyl-D-alanyl-D-alanine + UMP  (cytosol)
   Genes: ECP029991710_RS22210

27. UDP-N-acetylglucosamine-N-acetylmuramyl-(pentapeptide)pyrophosphoryl-undecaprenol N-acetylglucosamine transferase, EC 2.4.1.227
   UDP-N-acetyl-alpha-D-glucosamine(2-) + Undecaprenyl-diphospho-N-acetylmuramoyl-L-alanyl-D-glutamyl-meso-2,6-diaminopimeloyl-D-alanyl-D-alanine => H+ + Undecaprenyl-diphospho-N-acetylmuramoyl-(N-acetylglucosamine)-L-ala-D-glu-meso-2,6-diaminopimeloyl-D-ala-D-ala + UDP  (cytosol)
   Genes: ECP029991710_RS22195

28. glutamine synthetase (uaagmda), EC 6.3.1.2
   ATP + Ammonium + Undecaprenyl-diphospho-N-acetylmuramoyl-(N-acetylglucosamine)-L-ala-D-glu-meso-2,6-diaminopimeloyl-D-ala-D-ala => ADP + H+ + phosphate + Undecaprenyl-diphospho-N-acetylmuramoyl-(N-acetylglucosamine)-L-alanyl-D-glutaminyl-meso-2,6-diaminopimeloyl-D-alanyl-D-alanine  (cytosol)
   Genes: ECP029991710_RS02845

29. Peptidoglycan subunit synthesis
   Peptidoglycan polymer (n-1 subunits) + H+ + Undecaprenyl-diphospho-N-acetylmuramoyl-(N-acetylglucosamine)-L-ala-D-glu-meso-2,6-diaminopimeloyl-D-ala-D-ala => Peptidoglycan polymer (n subunits) + CO2 + Undecaprenyl diphosphate  (cytosol)
   Genes: ECP029991710_RS21910 or ECP029991710_RS05345

30. undecaprenyl-diphosphatase, EC 3.6.1.27
   H2O + Undecaprenyl diphosphate => H+ + phosphate + Undecaprenyl phosphate  (cytosol)
   Genes: ECP029991710_RS06720

31. UDP-N-acetylglucosamine:undecaprenylphosphate N-acetylglucosamine -1-phosphate transferase, EC 2.7.8.33
   UDP-N-acetyl-alpha-D-glucosamine(2-) + Undecaprenyl phosphate => UMP + Undecaprenyl diphospho N-acetyl-glucosamine  (cytosol)
   Genes: ECP029991710_RS03265

32. phospho-N-acetylmuramoyl-pentapeptide-transferase (gamma-glutamate), EC 2.7.8.13
   UDP-N-acetylmuramoyl-L-alanyl-gamma-D-glutamyl-L-lysyl-D-alanyl-D-alanine + Undecaprenyl phosphate => Undecaprenyl-diphospho-N-acetylmuramoyl-L-alanyl-gamma-D-glutamyl-L-lysyl-D-alanyl-D-alanine + UMP  (cytosol)
   Genes: ECP029991710_RS22210

33. UDP-N-acetylglucosamine-N-acetylmuramyl-(pentapeptide)pyrophosphoryl-undecaprenol N-acetylglucosamine transferase, EC 2.4.1.227
   Undecaprenyl-diphospho-N-acetylmuramoyl-L-alanyl-gamma-D-glutamyl-L-lysyl-D-alanyl-D-alanine + UDP-N-acetyl-alpha-D-glucosamine(2-) => H+ + Undecaprenyl-diphospho-N-acetylmuramoyl-(N-acetylglucosamine)-L-alanyl-gamma-D-glutamyl-L-lysyl-D-alanyl-D-alanine + UDP  (cytosol)
   Genes: ECP029991710_RS22195

34. glutamine synthetase (uaaGgla), EC 6.3.1.2
   ATP + Ammonium + Undecaprenyl-diphospho-N-acetylmuramoyl-(N-acetylglucosamine)-L-alanyl-gamma-D-glutamyl-L-lysyl-D-alanyl-D-alanine => ADP + H+ + phosphate + Undecaprenyl-diphospho-N-acetylmuramoyl-(N-acetylglucosamine)-L-alanyl-D-isoglutaminyl-L-lysyl-D-alanyl-D-alanine  (cytosol)
   Genes: ECP029991710_RS02845

35. Undecaprenyl diphosphate synthase, EC 2.5.1.31
   Farnesyl diphosphate + 8 Isopentenyl diphosphate => 8 Diphosphate + Undecaprenyl diphosphate  (cytosol)
   Genes: ECP029991710_RS21795

36. URFGTT, EC 2.1.1.-
   2-Octaprenyl-6-methoxy-1,4-benzoquinone + S-Adenosyl-L-methionine => 2-Octaprenyl-3-methyl-6-methoxy-1,4-benzoquinone + S-Adenosyl-L-homocysteine + H+  (cytosol)
   Genes: 1116056.3.4863_13.peg